Galactose metabolism in an organism or community that the file does not name
Subsystem of SRR9274702.asm1 (Gibbons-Lab/2021_microbiome_course_data), a genome-scale metabolic model of an organism or community that the file does not name. It holds 3 reactions and 2 genes.
The model file names no subsystems; reactions are grouped by the subsystem or pathway that their identifiers have in BiGG, VMH, KEGG or MetaCyc, so a group may be only a fragment of its pathway.

reaction | equation | compartment | EC | gene rule | PMID
Galactose-6-phosphate isomerase | D-Galactose 6-phosphate <=> D-Tagatose 6-phosphate | cytosol | - | - | -
Galactose 1 phosphate uridylyltransferase | Alpha-D-Galactose 1-phosphate + H+ + UTP <=> Diphosphate + UDPgalactose | cytosol | 2.7.7.10, 2.7.7.64 | k141_47_93 | -
Raffinose galactohydrolase | H2O + Raffinose => D-Galactose + Sucrose | cytosol | 3.2.1.22 | k141_3_17 | -

Genes: k141_47_93, k141_3_17